One subsystem of Recon 2.2 (macsbio/efmviz), a genome-scale metabolic model of an organism or community that the file does not name: 2259 reactions and 242 genes (part 1 of 13).

1. FMNALKPle
   FMN(3-) → riboflavin  (extracellular space)
   Genes: HGNC:122 or HGNC:437

2. riboflavin transport (ATP dependent)
   riboflavin [extracellular space] → riboflavin [cytoplasm]
   Genes: HGNC:16187
   Note: NOTES: _01-25-05 IT based on SAid et al., 1994, Am. Physiol. Soc., G15-G21.

3. release of riboflavin into the portal blood.
   riboflavin [cytoplasm] → riboflavin [extracellular space]
   Genes: HGNC:30224 or HGNC:30225
   Note: NOTES: both entry and exit of riboflavin from the enterocytes in energy dependant and Na+ independant. Carrier protein mediated. RIBFLVte rxn in the IEC reconstruction can be modified for GPR, since RFT3 is expressed only in brain. hRFT3, which could play an i

4. Postulated transport reaction
   riboflavin [extracellular space] → riboflavin [cytoplasm]

5. Postulated transport reaction
   riboflavin [cytoplasm] → riboflavin [extracellular space]

6. (R)-Pantetheine Amidohydrolase, EC 3.5.1.92
   pantetheine → cysteaminium + pantothenic acid  (extracellular space)

7. Cysteamine:Oxygen Oxidoreductase, Extracellular, EC 1.13.11.19
   cysteaminium → hypotaurine  (extracellular space)

8. Pantothenate sodium symporter  II
   pantothenic acid [extracellular space] → pantothenic acid [cytoplasm]
   Genes: HGNC:11041
   Note: NOTES: _01-25-05 based on Wang et al., JBC, 1999,1 274(21), 14875-14888. IT 03-07-05:replaced IT: now based on  Balamurugan et al, 2005, Am J Physiol Renal Physiol, 288, F823-831,2005

9. release of pantothenate across the basolatral membrane
   pantothenic acid [cytoplasm] → pantothenic acid [extracellular space]
   Note: NOTES: not much is known about the pantothenic acid exit across the basolateral membrane. Diffusion reaction is hypothetical. However, uptake of pantothenate by RBCs takes place by simple diffusion (G.F.M. Ball (2006) Vitamins their role in the human body, Blackwell publishing, chapter 15, page 329.).

10. Active transport
   pantothenic acid [extracellular space] → pantothenic acid [cytoplasm]

11. Active transport
   pantothenic acid [cytoplasm] → pantothenic acid [extracellular space]

12. N1-Methylnicotinamide transport
   1-methylnicotinamide [cytoplasm] → 1-methylnicotinamide [extracellular space]
   Note: NOTES: IT based on information in Bender, 2003, 2nd Ed., Nutritional Biochemistry of the Vitamins, p. 206

13. 24,25-Dihydroxyvitamin D2 transport from cytoplasm
   24R,25-Dihyoxyvitamin D2 [cytoplasm] → 24R,25-Dihyoxyvitamin D2 [extracellular space]

14. 24,25-Dihydroxyvitamin D3 transport from cytoplasm
   (24R)-24,25-dihydroxycalciol [cytoplasm] → (24R)-24,25-dihydroxycalciol [extracellular space]

15. 25-hydroxyvitamin D2 transport in cytoplasm
   25-Hydroxyvitamin D2 [extracellular space] → 25-Hydroxyvitamin D2 [cytoplasm]
   Note: NOTES: is found in blood --> subsequently has to be transported but how? based on Vitamins, G.F.M. Ball,2004, Blackwell publishing, 1st ed (book) pg.193 IT. Biochemicql

16. vitamin D transport by magalin and cubulin
   calcidiol [extracellular space] → calcidiol [cytoplasm]
   Genes: HGNC:2548 and HGNC:4187 and HGNC:6694
   Note: NOTES: DBP has higher affinity for 25(OH)D than for D3 (G.F.M. Ball (2006) Vitamins their role in the human body, Blackwell publishing, chapter 8, page 195-196). 25(OH) D binds DBP and is then recruited by magalin and cubilin for further hydroxylation in kidney

17. bicarbonate transport (Na/HCO3 1:2 cotransport)
   →
   Genes: HGNC:11030 or HGNC:18168

18. 3-amino-isobutyrate transport
   (S)-3-aminoisobutyric acid [cytoplasm] → (S)-3-aminoisobutyric acid [extracellular space]
   Note: NOTES: HOW?  IT

19. 4-Pyridoxal secretion
   4-pyridoxate [cytoplasm] → 4-pyridoxate [extracellular space]
   Note: NOTES: IT Reaction correct??? (active transport)

20. glucuronidated compound transport
   5alpha-Dihydrotestosterone glucuronide [cytoplasm] → 5alpha-Dihydrotestosterone glucuronide [extracellular space]
   Genes: HGNC:51
   Note: NOTES: presumed MDR transporter NJ. Physiological

21. 5-hydroxy-L-tryptophan secretion via secretory vesicle (ATP driven)
   5-hydroxy-L-tryptophan [cytoplasm] → 5-hydroxy-L-tryptophan [extracellular space]
   Genes: HGNC:10934 or HGNC:10935
   Note: NOTES: SAB This reaction represents the ATP driven secretion of 5htrp from the cell.  It leaves out the vesicle because that is not a compartment.  ATP:H ratio is assumed as 1:3 for vacuolar ATPase and substrate:h ratio is 1:2.  This gives a 3:2 ratio for substrate:ATP

22. L-arabinitol transport via passive diffusion
   L-arabinitol [cytoplasm] → L-arabinitol [extracellular space]

23. ADPribose transport
   ADP-D-ribose(2-) [extracellular space] → ADP-D-ribose(2-) [cytoplasm]
   Genes: HGNC:1667

24. Adrenaline secretion via secretory vesicle (ATP driven)
   adrenaline [cytoplasm] → adrenaline [extracellular space]
   Genes: HGNC:10934 or HGNC:10935
   Note: NOTES: SAB This reaction represents the ATP driven secretion of adrnl from the cell.  It leaves out the vesicle because that is not a compartment.  ATP:H ratio is assumed as 1:3 for vacuolar ATPase and substrate:h ratio is 1:2.  This gives a 3:2 ratio for substrate:ATP

25. glucuronidated compound transport
   3alpha-hydroxy-5beta-androstan-17-one 3-glucosiduronic acid [cytoplasm] → 3alpha-hydroxy-5beta-androstan-17-one 3-glucosiduronic acid [extracellular space]
   Genes: HGNC:51
   Note: NOTES: for MDR transport NJ

26. glucuronidated compound transport
   androsterone 3-glucosiduronic acid [cytoplasm] → androsterone 3-glucosiduronic acid [extracellular space]
   Genes: HGNC:51
   Note: NOTES: for MDR transport mechanism NJ

27. Aquacob(III)alamin uptake
   aquacob(III)alamin [extracellular space] → aquacob(III)alamin [cytoplasm]
   Note: NOTES: IT Cobalamin is normally bound to a transcobalami (I-III). Uptake is normally via endocytoces (via lysosome). It is thought that the accobal is release from lysosome in unbounded form but references  are contradictory.

28. alpha-tocotrienol (Vit. E) transport
   alpha-tocotrienol [extracellular space] → alpha-tocotrienol [cytoplasm]

29. beta-Tocopherol (Vit. E) transport
   beta-tocopherol [extracellular space] → beta-tocopherol [cytoplasm]

30. cAMP transport (ATP-dependent)
   3',5'-cyclic AMP(1-) [cytoplasm] → 3',5'-cyclic AMP(1-) [extracellular space]
   Genes: HGNC:14639 or HGNC:55 or HGNC:56
   Note: NOTES: CAMPt rxn in Recon 1 should be modified for its GPR. It is shown that ABCC11 or MRP8 is not only able to catalyze the ATP-energized transport of cyclic nucleotides but also that it is able to mediate the transport of a range of lipophilic anions, includ

31. Cys-Gly transport in via proton symport
   L-cysteinylglycine [extracellular space] → L-cysteinylglycine [cytoplasm]
   Genes: HGNC:10921

32. cGMP transport (ATP-dependent)
   3',5'-cyclic GMP(1-) [cytoplasm] → 3',5'-cyclic GMP(1-) [extracellular space]
   Genes: HGNC:14639 or HGNC:55 or HGNC:56
   Note: NOTES: CGMPt rxn in Recon 1 should be modified for its GPR. It is shown that ABCC11 or MRP8 is not only able to catalyze the ATP-energized transport of cyclic nucleotides but also that it is able to mediate the transport of a range of lipophilic anions, includ

33. cholesterol efflux (ATP depedent)
   cholesterol [cytoplasm] → cholesterol [extracellular space]
   Genes: (HGNC:13886 and HGNC:13887) or HGNC:29
   Note: NOTES: ABCG5 and ABCG8 are heterodimers, expressed in the enterocytes, involved in the efflux of the cholesterol from small intestine (i.e. Enterocytes) into the luminal cells of the small intestine, to reduce cholesterol uptake.

34. chloride transport via bicarbonate countertransport (2:1)
   →
   Genes: HGNC:14472

35. chloride transport via hydroxide countertransport (2:1)
   →
   Genes: HGNC:14472

36. CO2 transporter via diffusion
   →
   Note: NOTES: tv renamed from CO2TPr to CO2t NCD

37. chondroitin sulfate A transport, golgi to extracellular
   chondroitin sulfate A (GalNAc4S-GlcA) proteoglycan [Golgi apparatus] → chondroitin sulfate A (GalNAc4S-GlcA) proteoglycan [extracellular space]

38. chondroitin sulfate B transport, golgi to extracellular
   chondroitin sulfate B / dermatan sulfate (IdoA2S-GalNAc4S) proteoglycan [Golgi apparatus] → chondroitin sulfate B / dermatan sulfate (IdoA2S-GalNAc4S) proteoglycan [extracellular space]

39. chondroitin sulfate C transport, golgi to extracellular
   chondroitin sulfate C (GalNAc6S-GlcA) proteoglycan [Golgi apparatus] → chondroitin sulfate C (GalNAc6S-GlcA) proteoglycan [extracellular space]

40. chondroitin sulfate D transport, golgi to extracellular
   chondroitin sulfate D (GlcNAc6S-GlcA2S) proteoglycan [Golgi apparatus] → chondroitin sulfate D (GlcNAc6S-GlcA2S) proteoglycan [extracellular space]

41. chondroitin sulfate E transport, golgi to extracellular
   chondroitin sulfate E (GalNAc4,6diS-GlcA) proteoglycan [Golgi apparatus] → chondroitin sulfate E (GalNAc4,6diS-GlcA) proteoglycan [extracellular space]

42. D-3-amino-isobutyrate transport
   (R)-3-aminoisobutyric acid [cytoplasm] → (R)-3-aminoisobutyric acid [extracellular space]

43. Dopamine 3-0-sulfate transport (diffusion)
   dopamine 3-O-sulfate [cytoplasm] → dopamine 3-O-sulfate [extracellular space]
   Note: NOTES: SAB excretion of dopamine sulfate

44. glucuronidated compound transport
   16-Glucuronide-estriol [cytoplasm] → 16-Glucuronide-estriol [extracellular space]
   Genes: HGNC:51
   Note: NOTES: for MDR transport mechanism NJ

45. ABC transporter
   Estrone glucuronide [cytoplasm] → Estrone glucuronide [extracellular space]
   Genes: HGNC:54
   Note: NOTES: for bile acid secretion into bile NJ

46. iron (II) transport
   iron(2+) [extracellular space] → iron(2+) [cytoplasm]

47. glucose transport via membrane vesicle
   D-glucopyranose [endoplasmic reticulum] → D-glucopyranose [extracellular space]

48. D-glucose transport in via proton symport
   D-glucopyranose [extracellular space] → D-glucopyranose [cytoplasm]
   Genes: HGNC:11036

49. Transport of glucose into the portal blood
   D-glucopyranose [cytoplasm] → D-glucopyranose [extracellular space]
   Genes: HGNC:11006
   Evidence: PMID 17786952
   Note: NOTES: GLUT-2 can also move to the apical surface and aid in glucose import into the cell under fully fed state (PMID: 17786952)

50. glucose transport via sodium symport
   D-glucopyranose [extracellular space] → D-glucopyranose [cytoplasm]
   Genes: HGNC:11037 or HGNC:11038 or HGNC:22146 or HGNC:23091 or HGNC:23155 or HGNC:28750
   Note: NOTES: GLCt4 reaction in recon 1 needs to be modified for GPR. SGLT6 (also known as KST1 or SMIT2) was identified as a novel sodium-glucose cotransporter18 located within a genomic region associated with infantile convulsion and choreoathetosis as well as beni

51. D-glucose transport in via proton symport
   D-glucopyranose [cytoplasm] → D-glucopyranose [extracellular space]
   Genes: HGNC:11036

52. transport of D-glucose from extracellular space to cytosol of mucosal cells in small intestine
   D-glucopyranose [extracellular space] → D-glucopyranose [cytoplasm]
   Genes: HGNC:11036
   Evidence: PMID 17468205, 7730974
   Note: NOTES: SGLT-1 can also transport sugars coupled with H+ instead of Na+, under conditions of decreased extra-cellular ph. However, the affinity for glucose decreases with H+ coupled transport. (PMID: 17468205). The transport system is energized by Na/K ATPase activity (PMID: 7730974, Journal of animal science (2001) volume 79, (E suppl) E59:E72). Reversible transport for SGLT-1 has been suggested in a 6-state model in PMCID: PMC3000923.

53. glucose transport via sodium symport
   D-glucopyranose [cytoplasm] → D-glucopyranose [extracellular space]
   Genes: HGNC:11037 or HGNC:11038 or HGNC:22146 or HGNC:23091 or HGNC:23155 or HGNC:28750
   Note: NOTES: GLCt4 reaction in recon 1 needs to be modified for GPR. SGLT6 (also known as KST1 or SMIT2) was identified as a novel sodium-glucose cotransporter18 located within a genomic region associated with infantile convulsion and choreoathetosis as well as beni

54. L-glycerate export
   glycerate [cytoplasm] → glycerate [extracellular space]

55. hydrogen peroxide transport via diffusion
   →

56. H2O transport via diffusion
   →
   Genes: HGNC:633 or HGNC:634 or HGNC:637 or HGNC:638 or HGNC:642 or HGNC:7103
   Note: NOTES: renamed from H20t5 to H2Ot NCD

57. bicarbonate transport (Cl-/HCO3- exchange)
   →
   Genes: HGNC:11027 or HGNC:11028 or HGNC:11029 or HGNC:11035

58. heparan sulfate transport, golgi to extracellular
   heparan sulfate proteoglycan [Golgi apparatus] → heparan sulfate proteoglycan [extracellular space]

59. K+-Cl- cotransporter (NH4+)
   →
   Genes: HGNC:10913 or HGNC:10914 or HGNC:10915

60. keratan sulfate II (core2) transport, golgi to extracellular
   keratan sulfate II (core 2-linked) [Golgi apparatus] → keratan sulfate II (core 2-linked) [extracellular space]

61. keratan sulfate II (core4) transport, golgi to extracellular
   keratan sulfate II (core 4-linked) [Golgi apparatus] → keratan sulfate II (core 4-linked) [extracellular space]

62. keratan sulfate I transport, golgi to extracellular
   keratan sulfate I [Golgi apparatus] → keratan sulfate I [extracellular space]

63. lactose transport from Golgi to extracellular (via vesicle)
   lactose [Golgi apparatus] → lactose [extracellular space]
   Note: NOTES: this reaciton is only found in lactating mammary cells NCD

64. Lipoate transport via sodium symport
   Lipoate [extracellular space] → Lipoate [cytoplasm]
   Genes: HGNC:11041
   Note: NOTES: _01-25-05 based on Wang et al., JBC, 1999,1 274(21), 14875-14888. IT 03-07-05:replaced IT: now based on  Balamurugan et al, 2005, Am J Physiol Renal Physiol, 288, F823-831,2005

65. metanephrine secretion via secretory vesicle (ATP driven)
   L-Metanephrine [cytoplasm] → L-Metanephrine [extracellular space]
   Note: NOTES: metanephrine vesicular, ATP dependent transport - no strict evidence for this mode, added by analogy to adrnl vesicular transport reaction (both catechols that must be secreted out of the cell). NJ

66. 3-mercaptolactate-cysteine disulfide transport, extracellular
   3-mercaptolactate-cysteine disulfide [cytoplasm] → 3-mercaptolactate-cysteine disulfide [extracellular space]
   Evidence: PMID 6945862
   Note: NOTES: excretion of 3-mercaptolactate-cysteine disulfide (PMID: 6945862)  MM

67. Methylglyoxal transport (cytosol to extracellular)
   methylglyoxal [cytoplasm] → methylglyoxal [extracellular space]

68. n2m2nmasn transport, Golgi to extracellular
   N-Acetyl-beta-D-glucosaminyl-1,2-alpha-D-mannosyl-1,3-(N-acetyl-beta-D-glucosaminyl-1,2-alpha-D-mannosyl-1,6)-(N-acetyl-beta-D-glucosaminyl-1,4)-beta-D-mannosyl-1,4-N-acetyl-beta-D-glucosaminyl-R [Golgi apparatus] → N-Acetyl-beta-D-glucosaminyl-1,2-alpha-D-mannosyl-1,3-(N-acetyl-beta-D-glucosaminyl-1,2-alpha-D-mannosyl-1,6)-(N-acetyl-beta-D-glucosaminyl-1,4)-beta-D-mannosyl-1,4-N-acetyl-beta-D-glucosaminyl-R [extracellular space]

69. bicarbonate transport (HCl/NaHCO3 exchange)
   →
   Genes: HGNC:11034 or HGNC:13811

70. sodium transport (uniport)
   →
   Genes: HGNC:11036 or HGNC:11038 or HGNC:11040

71. sodium proton antiporter (H:NA is 1:1)
   →
   Genes: HGNC:11071 or HGNC:11072 or HGNC:11073 or HGNC:11077 or HGNC:11078

72. sodium/ammonium proton antiporter
   →
   Genes: HGNC:11071 or HGNC:11072 or HGNC:11073

73. Na+-Cl- cotransport
   →
   Genes: HGNC:10912

74. ammonia transport via proton antiport
   →
   Genes: HGNC:10006 or HGNC:14572

75. Na+-K+-Cl- cotransport (NH4+)
   →
   Genes: HGNC:10910 or HGNC:10911

76. norepinephrine sulfate transport (diffusion)
   Sulfate derivative of norepinephrine [cytoplasm] → Sulfate derivative of norepinephrine [extracellular space]

77. o2 transport (diffusion)
   →
   Note: NOTES: tv renamed from O2TP to O2t to avoid confusion with transport reaction from cytosol to peroxisome NCD

78. phosphate transport in/out via three Na+ symporter
   →
   Genes: HGNC:10932 or HGNC:10931 or HGNC:10930 or HGNC:10929 or HGNC:11019 or HGNC:11020
   Note: NOTES: Merged GPRs from PIt7 and PIt7r. May 2011 IT

79. ribitol transport via passive diffusion
   D-ribitol [cytoplasm] → D-ribitol [extracellular space]

80. fatty acid retinol efflux
   fatty acid retinol [cytoplasm] → fatty acid retinol [extracellular space]

81. fatty acid retinol efflux (9-cis)
   fatty acid 9-cis-retinol [cytoplasm] → fatty acid 9-cis-retinol [extracellular space]

82. fatty acid retinol efflux (11-cis)
   fatty acid 11-cis-retinol [cytoplasm] → fatty acid 11-cis-retinol [extracellular space]

83. retinoyl glucuronide efflux
   1-O-all-trans-retinoyl-beta-glucuronic acid [cytoplasm] → 1-O-all-trans-retinoyl-beta-glucuronic acid [extracellular space]

84. retinol trasnport by STRA6
   All-trans-Retinol [extracellular space] → All-trans-Retinol [cytoplasm]
   Genes: (HGNC:30650 and HGNC:9919 and HGNC:9922) or (HGNC:30650 and HGNC:9920 and HGNC:9922)
   Evidence: PMID 21368206
   Note: NOTES: circulating retinol is bound to the retinol binding protein-4 with high affinity forming retinol-RBP complex, STRA6 acts as a transporter of this complex and further activates signaling cascades (PMID: 21368206). after entry into the enterocytes, the CRBP

85. s2l2fn2m2masn transport, Golgi to extracellular
   PA6 [Golgi apparatus] → PA6 [extracellular space]

86. Sarcosine transport (extracellular to cytosol)
   sarcosine [extracellular space] → sarcosine [cytoplasm]

87. Hydrolysis of glycylsarcosine for uptake
   glycine + sarcosine → Glycylsarcosine  (cytoplasm)
   Genes: HGNC:2073
   Evidence: PMID 6746633, 3293467
   Note: NOTES: glycine-sarcosine is resistant to hydrolysis and the only enzyme to catalyze hydrolysis is prolidase in rabbit intestine (PMID:6746633). Further glycine-sarcosine and glycylalanine have been assumed to have a common transport system. It may also remain intact (PMID: 3293467).

88. Hydrolysis of glycylsarcosine for uptake
   Glycylsarcosine → glycine + sarcosine  (cytoplasm)
   Genes: HGNC:2073
   Evidence: PMID 6746633, 3293467
   Note: NOTES: glycine-sarcosine is resistant to hydrolysis and the only enzyme to catalyze hydrolysis is prolidase in rabbit intestine (PMID:6746633). Further glycine-sarcosine and glycylalanine have been assumed to have a common transport system. It may also remain intact (PMID: 3293467).

89. D-alanine/glycine reversible exchange
   D-alanine [extracellular space] + glycine [cytoplasm] → D-alanine [cytoplasm] + glycine [extracellular space]
   Genes: HGNC:11026 and HGNC:11058

90. exit of D-alanine from the enterocytes
   D-alanine [cytoplasm] → D-alanine [extracellular space]
   Note: NOTES: no specific transporter for exit of D-alanine could be found, so diffusion mechanism is assumed.

91. L-alanine/glutamine reversible exchange
   D-alanine [extracellular space] + L-glutamine [cytoplasm] → D-alanine [cytoplasm] + L-glutamine [extracellular space]
   Genes: HGNC:11026 and HGNC:11058

92. L-alanine/glutamine reversible exchange
   D-alanine [cytoplasm] + L-glutamine [extracellular space] → D-alanine [extracellular space] + L-glutamine [cytoplasm]
   Genes: HGNC:11026 and HGNC:11058

93. D-alanine transport via proton symport
   D-alanine [extracellular space] → D-alanine [cytoplasm]
   Genes: HGNC:18761

94. D-alanine/glycine reversible exchange
   D-alanine [cytoplasm] + glycine [extracellular space] → D-alanine [extracellular space] + glycine [cytoplasm]
   Genes: HGNC:11026 and HGNC:11058

95. L-alanine/glycine reversible exchange
   L-alanine [extracellular space] + glycine [cytoplasm] → L-alanine [cytoplasm] + glycine [extracellular space]
   Genes: HGNC:11026 and HGNC:11058

96. L-alanine/L-asparagine Na-dependent exchange (Asn-L in)
   L-alanine [cytoplasm] + L-asparagine [extracellular space] → L-alanine [extracellular space] + L-asparagine [cytoplasm]
   Genes: HGNC:10943
   Evidence: PMID 14530974
   Note: NOTES: SAB  see Kanai and Hediger 2004 (2003), PMID 14530974

97. L-alanine/L-asparagine Na-dependent exchange (Ala-L in)
   L-alanine [extracellular space] + L-asparagine [cytoplasm] → L-alanine [cytoplasm] + L-asparagine [extracellular space]
   Genes: HGNC:10943
   Evidence: PMID 14530974
   Note: NOTES: SAB  see Kanai and Hediger 2004 (2003), PMID 14530974

98. L-alanine/L-cysteine Na-dependent exchange (Cys-L in)
   L-alanine [cytoplasm] + L-cysteine [extracellular space] → L-alanine [extracellular space] + L-cysteine [cytoplasm]
   Genes: HGNC:10942 or HGNC:10943
   Evidence: PMID 14530974
   Note: NOTES: SAB  see Kanai and Hediger 2004 (2003), PMID 14530974

99. L-alanine/L-cysteine Na-dependent exchange (Ala-L in)
   L-alanine [extracellular space] + L-cysteine [cytoplasm] → L-alanine [cytoplasm] + L-cysteine [extracellular space]
   Genes: HGNC:10942 or HGNC:10943
   Evidence: PMID 14530974
   Note: NOTES: SAB  see Kanai and Hediger 2004 (2003), PMID 14530974

100. L-alanine/L-glutamine Na-dependent exchange (Gln-L in)
   L-alanine [cytoplasm] + L-glutamine [extracellular space] → L-alanine [extracellular space] + L-glutamine [cytoplasm]
   Genes: HGNC:10943
   Evidence: PMID 14530974
   Note: NOTES: SAB  see Kanai and Hediger 2004 (2003), PMID 14530974

101. L-alanine/glutamine reversible exchange
   L-alanine [extracellular space] + L-glutamine [cytoplasm] → L-alanine [cytoplasm] + L-glutamine [extracellular space]
   Genes: HGNC:11026 and HGNC:11058

102. L-alanine/L-serine Na-dependent exchange (Ser-L in)
   L-alanine [cytoplasm] + L-serine [extracellular space] → L-alanine [extracellular space] + L-serine [cytoplasm]
   Genes: HGNC:10942 or HGNC:10943
   Evidence: PMID 14530974
   Note: NOTES: SAB  see Kanai and Hediger 2004 (2003), PMID 14530974

103. L-alanine/L-glutamine Na-dependent exchange (Ala-L in)
   L-alanine [extracellular space] + L-glutamine [cytoplasm] → L-alanine [cytoplasm] + L-glutamine [extracellular space]
   Genes: HGNC:10943
   Evidence: PMID 14530974
   Note: NOTES: SAB  see Kanai and Hediger 2004 (2003), PMID 14530974

104. L-alanine/L-threonine Na-dependent exchange (Thr-L in)
   L-alanine [cytoplasm] + L-threonine [extracellular space] → L-alanine [extracellular space] + L-threonine [cytoplasm]
   Genes: HGNC:10942 or HGNC:10943
   Evidence: PMID 14530974
   Note: NOTES: SAB  see Kanai and Hediger 2004 (2003), PMID 14530974

105. L-alanine/L-serine Na-dependent exchange (Ala-L in)
   L-alanine [extracellular space] + L-serine [cytoplasm] → L-alanine [cytoplasm] + L-serine [extracellular space]
   Genes: HGNC:10942 or HGNC:10943
   Evidence: PMID 14530974
   Note: NOTES: SAB  see Kanai and Hediger 2004 (2003), PMID 14530974

106. Y+LAT2 Utilized transport
   L-alanine [cytoplasm] + glycine [extracellular space] → L-alanine [extracellular space] + glycine [cytoplasm]
   Genes: HGNC:11064

107. L-alanine reversible transport via proton symport
   L-alanine [extracellular space] → L-alanine [cytoplasm]
   Genes: HGNC:18761 or HGNC:18762
   Note: NOTES: ALAt2r rxn in recon 1 needs to be modified for GPR. proton coupled symport transport. PAT2 expressed in kidney, muscles, heart, transports glycine, alanine, proline.

108. Y+LAT2 Utilized transport
   L-alanine [cytoplasm] + L-methionine [extracellular space] → L-alanine [extracellular space] + L-methionine [cytoplasm]
   Genes: HGNC:11064

109. Alanine-Sodium symporter
   L-alanine [extracellular space] → L-alanine [cytoplasm]
   Genes: HGNC:11047 or HGNC:11057 or HGNC:11060 or HGNC:11061 or HGNC:13447 or HGNC:13448 or (HGNC:13557 and HGNC:27960) or HGNC:14679 or (HGNC:27960 and HGNC:29437)
   Note: NOTES: tv Mendz pg. 201 Reversibility is unclear.

110. Y+LAT2 Utilized transport
   L-alanine [cytoplasm] + L-tryptophan [extracellular space] → L-alanine [extracellular space] + L-tryptophan [cytoplasm]
   Genes: HGNC:11064

111. L-alanine/L-threonine Na-dependent exchange (Ala-L in)
   L-alanine [extracellular space] + L-threonine [cytoplasm] → L-alanine [cytoplasm] + L-threonine [extracellular space]
   Genes: HGNC:10942 or HGNC:10943
   Evidence: PMID 14530974
   Note: NOTES: SAB  see Kanai and Hediger 2004 (2003), PMID 14530974

112. Y+LAT2 Utilized transport
   L-alanine [cytoplasm] + L-phenylalanine [extracellular space] → L-alanine [extracellular space] + L-phenylalanine [cytoplasm]
   Genes: HGNC:11064

113. Alanine transport (Na, H coupled)
   L-alanine [extracellular space] → L-alanine [cytoplasm]
   Genes: HGNC:18044 or HGNC:18070
   Evidence: PMID 10823827
   Note: NOTES: SAB based om PMID 10823827

114. Y+LAT2 Utilized transport
   L-alanine [cytoplasm] + L-tyrosine [extracellular space] → L-alanine [extracellular space] + L-tyrosine [cytoplasm]
   Genes: HGNC:11064

115. Amino Acid-Polyamine-Organocation (APC) TCDB:2.A.3.8.1
   L-alanine [extracellular space] + L-serine [cytoplasm] → L-alanine [cytoplasm] + L-serine [extracellular space]
   Genes: HGNC:11063

116. Y+LAT2 Utilized transport
   L-alanine [cytoplasm] + L-leucine [extracellular space] → L-alanine [extracellular space] + L-leucine [cytoplasm]
   Genes: HGNC:11064

117. Amino Acid-Polyamine-Organocation (APC) TCDB:2.A.3.8.1
   L-alanine [extracellular space] + L-methionine [cytoplasm] → L-alanine [cytoplasm] + L-methionine [extracellular space]
   Genes: HGNC:11063

118. Y+LAT2 Utilized transport
   L-alanine [cytoplasm] + L-proline [extracellular space] → L-alanine [extracellular space] + L-proline [cytoplasm]
   Genes: HGNC:11064

119. Amino Acid-Polyamine-Organocation (APC) TCDB:2.A.3.8.1
   L-alanine [extracellular space] + L-tryptophan [cytoplasm] → L-alanine [cytoplasm] + L-tryptophan [extracellular space]
   Genes: HGNC:11063

120. Y+LAT2 Utilized transport
   L-alanine [cytoplasm] + L-valine [extracellular space] → L-alanine [extracellular space] + L-valine [cytoplasm]
   Genes: HGNC:11064

121. Amino Acid-Polyamine-Organocation (APC) TCDB:2.A.3.8.1
   L-alanine [extracellular space] + L-phenylalanine [cytoplasm] → L-alanine [cytoplasm] + L-phenylalanine [extracellular space]
   Genes: HGNC:11063

122. Y+LAT2 Utilized transport
   L-alanine [cytoplasm] + L-homoserine [extracellular space] → L-alanine [extracellular space] + L-homoserine [cytoplasm]
   Genes: HGNC:11064

123. Amino Acid-Polyamine-Organocation (APC) TCDB:2.A.3.8.1
   L-alanine [extracellular space] + L-tyrosine [cytoplasm] → L-alanine [cytoplasm] + L-tyrosine [extracellular space]
   Genes: HGNC:11063

124. Y+LAT2 Utilized transport
   L-alanine [cytoplasm] + L-isoleucine [extracellular space] → L-alanine [extracellular space] + L-isoleucine [cytoplasm]
   Genes: HGNC:11064

125. Amino Acid-Polyamine-Organocation (APC) TCDB:2.A.3.8.1
   L-alanine [extracellular space] + L-cysteine [cytoplasm] → L-alanine [cytoplasm] + L-cysteine [extracellular space]
   Genes: HGNC:11063

126. Amino Acid-Polyamine-Organocation (APC) TCDB:2.A.3.8.15
   L-alanine [cytoplasm] + L-lysinium(1+) [extracellular space] → L-alanine [extracellular space] + L-lysinium(1+) [cytoplasm]
   Genes: HGNC:11067

127. Amino Acid-Polyamine-Organocation (APC) TCDB:2.A.3.8.1
   L-alanine [extracellular space] + L-leucine [cytoplasm] → L-alanine [cytoplasm] + L-leucine [extracellular space]
   Genes: HGNC:11063

128. Amino Acid-Polyamine-Organocation (APC) TCDB:2.A.3.8.15
   L-alanine [cytoplasm] + L-argininium(1+) [extracellular space] → L-alanine [extracellular space] + L-argininium(1+) [cytoplasm]
   Genes: HGNC:11067

129. Amino Acid-Polyamine-Organocation (APC) TCDB:2.A.3.8.1
   L-alanine [extracellular space] + L-proline [cytoplasm] → L-alanine [cytoplasm] + L-proline [extracellular space]
   Genes: HGNC:11063

130. Amino Acid-Polyamine-Organocation (APC) TCDB:2.A.3.8.15
   L-alanine [cytoplasm] + L-histidine [extracellular space] → L-alanine [extracellular space] + L-histidine [cytoplasm]
   Genes: HGNC:11067

131. Amino Acid-Polyamine-Organocation (APC) TCDB:2.A.3.8.1
   L-alanine [extracellular space] + L-asparagine [cytoplasm] → L-alanine [cytoplasm] + L-asparagine [extracellular space]
   Genes: HGNC:11063

132. Amino Acid-Polyamine-Organocation (APC) TCDB:2.A.3.8.15
   L-alanine [cytoplasm] + L-citrulline [extracellular space] → L-alanine [extracellular space] + L-citrulline [cytoplasm]
   Genes: HGNC:11067

133. Amino Acid-Polyamine-Organocation (APC) TCDB:2.A.3.8.1
   L-alanine [extracellular space] + L-valine [cytoplasm] → L-alanine [cytoplasm] + L-valine [extracellular space]
   Genes: HGNC:11063

134. transport of L-Cystine into the cell in exchange for L-Alanine by b0,+AT transporter at the apical surfaces of the membranes of small intestine and renal cells.
   L-cystine [extracellular space] + L-alanine [cytoplasm] → L-cystine [cytoplasm] + L-alanine [extracellular space]
   Genes: HGNC:11025 and HGNC:11067
   Evidence: PMID 10958334
   Note: NOTES: sodium independant antiport transport system, exchanges di-basic amino acids into the cells and neutral amino acids out of the cell. Located on the apical surfaces of transporting epithelia. Cellular localization being small intestine, kidney (proximal tubule), lung, placenta, brain and thymus. Requires the heterodimerization with rBAT glycoprotein. (PMID: 10958334).

135. Amino Acid-Polyamine-Organocation (APC) TCDB:2.A.3.8.1
   L-alanine [extracellular space] + L-threonine [cytoplasm] → L-alanine [cytoplasm] + L-threonine [extracellular space]
   Genes: HGNC:11063

136. transport of L-Ornithine into the cell in exchange for L-Alanine by b0,+AT transporter at the apical surfaces of the membranes of small intestine and renal cells.
   L-alanine [cytoplasm] + ornithine [extracellular space] → L-alanine [extracellular space] + ornithine [cytoplasm]
   Genes: HGNC:11025 and HGNC:11067
   Evidence: PMID 10958334
   Note: NOTES: sodium independant antiport transport system, exchanges di-basic amino acids into the cells and neutral amino acids out of the cell. Located on the apical surfaces of transporting epithelia. Cellular localization being small intestine, kidney (proximal tubule), lung, placenta, brain and thymus. Requires the heterodimerization with rBAT glycoprotein. (PMID: 10958334).

137. Amino Acid-Polyamine-Organocation (APC) TCDB:2.A.3.8.1
   L-alanine [extracellular space] + L-homoserine [cytoplasm] → L-alanine [cytoplasm] + L-homoserine [extracellular space]
   Genes: HGNC:11063

138. Hydrolysis of Alanylalanine
   2 L-alanine → D-alanyl-D-alanine  (cytoplasm)
   Genes: HGNC:20675 or HGNC:24437
   Evidence: PMID 12473676
   Note: NOTES: Dipeptides and tripeptides enter the brush border of the intestinal mucosal cells, where they are hydrolyzed to free amino acids, which are then transported into hepatic portal vein. Peptides entering by transcellular or paracellular mechanisms elicit allergic reactions to food (Robert K. Murray, David A. Bender, Kathleen M. Botham, Peter J. kennelly, Victor W. Rodwell, P. Anthony Weil (2009) 28th edition, Harpers illustrated biochemistry,Mc Graw Hill, page 462). formation and hydrolysis of diglycine is a reversible process (David L. Nelson, Michael M. Cox, Lehniniger principles of bioc

139. Hydrolysis of Alanylalanine
   D-alanyl-D-alanine → 2 L-alanine  (cytoplasm)
   Genes: HGNC:20675 or HGNC:24437
   Evidence: PMID 12473676
   Note: NOTES: Dipeptides and tripeptides enter the brush border of the intestinal mucosal cells, where they are hydrolyzed to free amino acids, which are then transported into hepatic portal vein. Peptides entering by transcellular or paracellular mechanisms elicit allergic reactions to food (Robert K. Murray, David A. Bender, Kathleen M. Botham, Peter J. kennelly, Victor W. Rodwell, P. Anthony Weil (2009) 28th edition, Harpers illustrated biochemistry,Mc Graw Hill, page 462). formation and hydrolysis of diglycine is a reversible process (David L. Nelson, Michael M. Cox, Lehniniger principles of bioc

140. L-alanine/glutamine reversible exchange
   L-alanine [cytoplasm] + L-glutamine [extracellular space] → L-alanine [extracellular space] + L-glutamine [cytoplasm]
   Genes: HGNC:11026 and HGNC:11058

141. Amino Acid-Polyamine-Organocation (APC) TCDB:2.A.3.8.1
   L-alanine [extracellular space] + L-isoleucine [cytoplasm] → L-alanine [cytoplasm] + L-isoleucine [extracellular space]
   Genes: HGNC:11063

142. L-alanine/glycine reversible exchange
   L-alanine [cytoplasm] + glycine [extracellular space] → L-alanine [extracellular space] + glycine [cytoplasm]
   Genes: HGNC:11026 and HGNC:11058

143. Y+LAT2 Utilized transport
   L-alanine [extracellular space] + glycine [cytoplasm] → L-alanine [cytoplasm] + glycine [extracellular space]
   Genes: HGNC:11064

144. L-alanine reversible transport via proton symport
   L-alanine [cytoplasm] → L-alanine [extracellular space]
   Genes: HGNC:18761 or HGNC:18762
   Note: NOTES: ALAt2r rxn in recon 1 needs to be modified for GPR. proton coupled symport transport. PAT2 expressed in kidney, muscles, heart, transports glycine, alanine, proline.

145. Y+LAT2 Utilized transport
   L-alanine [extracellular space] + L-methionine [cytoplasm] → L-alanine [cytoplasm] + L-methionine [extracellular space]
   Genes: HGNC:11064

146. Alanine transport (Na, H coupled)
   L-alanine [cytoplasm] → L-alanine [extracellular space]
   Genes: HGNC:18044 or HGNC:18070
   Evidence: PMID 10823827
   Note: NOTES: SAB based om PMID 10823827

147. Y+LAT2 Utilized transport
   L-alanine [extracellular space] + L-tryptophan [cytoplasm] → L-alanine [cytoplasm] + L-tryptophan [extracellular space]
   Genes: HGNC:11064

148. Amino Acid-Polyamine-Organocation (APC) TCDB:2.A.3.8.1
   L-alanine [cytoplasm] + L-serine [extracellular space] → L-alanine [extracellular space] + L-serine [cytoplasm]
   Genes: HGNC:11063

149. Y+LAT2 Utilized transport
   L-alanine [extracellular space] + L-phenylalanine [cytoplasm] → L-alanine [cytoplasm] + L-phenylalanine [extracellular space]
   Genes: HGNC:11064

150. Amino Acid-Polyamine-Organocation (APC) TCDB:2.A.3.8.1
   L-alanine [cytoplasm] + L-methionine [extracellular space] → L-alanine [extracellular space] + L-methionine [cytoplasm]
   Genes: HGNC:11063

151. Y+LAT2 Utilized transport
   L-alanine [extracellular space] + L-tyrosine [cytoplasm] → L-alanine [cytoplasm] + L-tyrosine [extracellular space]
   Genes: HGNC:11064

152. Amino Acid-Polyamine-Organocation (APC) TCDB:2.A.3.8.1
   L-alanine [cytoplasm] + L-tryptophan [extracellular space] → L-alanine [extracellular space] + L-tryptophan [cytoplasm]
   Genes: HGNC:11063

153. Y+LAT2 Utilized transport
   L-alanine [extracellular space] + L-leucine [cytoplasm] → L-alanine [cytoplasm] + L-leucine [extracellular space]
   Genes: HGNC:11064

154. Amino Acid-Polyamine-Organocation (APC) TCDB:2.A.3.8.1
   L-alanine [cytoplasm] + L-phenylalanine [extracellular space] → L-alanine [extracellular space] + L-phenylalanine [cytoplasm]
   Genes: HGNC:11063

155. Y+LAT2 Utilized transport
   L-alanine [extracellular space] + L-proline [cytoplasm] → L-alanine [cytoplasm] + L-proline [extracellular space]
   Genes: HGNC:11064

156. Amino Acid-Polyamine-Organocation (APC) TCDB:2.A.3.8.1
   L-alanine [cytoplasm] + L-tyrosine [extracellular space] → L-alanine [extracellular space] + L-tyrosine [cytoplasm]
   Genes: HGNC:11063

157. Y+LAT2 Utilized transport
   L-alanine [extracellular space] + L-valine [cytoplasm] → L-alanine [cytoplasm] + L-valine [extracellular space]
   Genes: HGNC:11064

158. Amino Acid-Polyamine-Organocation (APC) TCDB:2.A.3.8.1
   L-alanine [cytoplasm] + L-cysteine [extracellular space] → L-alanine [extracellular space] + L-cysteine [cytoplasm]
   Genes: HGNC:11063

159. Y+LAT2 Utilized transport
   L-alanine [extracellular space] + L-homoserine [cytoplasm] → L-alanine [cytoplasm] + L-homoserine [extracellular space]
   Genes: HGNC:11064

160. Amino Acid-Polyamine-Organocation (APC) TCDB:2.A.3.8.1
   L-alanine [cytoplasm] + L-leucine [extracellular space] → L-alanine [extracellular space] + L-leucine [cytoplasm]
   Genes: HGNC:11063

161. Y+LAT2 Utilized transport
   L-alanine [extracellular space] + L-isoleucine [cytoplasm] → L-alanine [cytoplasm] + L-isoleucine [extracellular space]
   Genes: HGNC:11064

162. Amino Acid-Polyamine-Organocation (APC) TCDB:2.A.3.8.1
   L-alanine [cytoplasm] + L-proline [extracellular space] → L-alanine [extracellular space] + L-proline [cytoplasm]
   Genes: HGNC:11063

163. Y+LAT2 Utilized transport
   L-alanine [extracellular space] + L-lysinium(1+) [cytoplasm] → L-alanine [cytoplasm] + L-lysinium(1+) [extracellular space]
   Genes: HGNC:11064

164. Amino Acid-Polyamine-Organocation (APC) TCDB:2.A.3.8.1
   L-alanine [cytoplasm] + L-asparagine [extracellular space] → L-alanine [extracellular space] + L-asparagine [cytoplasm]
   Genes: HGNC:11063

165. Y+LAT2 Utilized transport
   L-alanine [extracellular space] + L-argininium(1+) [cytoplasm] → L-alanine [cytoplasm] + L-argininium(1+) [extracellular space]
   Genes: HGNC:11064

166. Amino Acid-Polyamine-Organocation (APC) TCDB:2.A.3.8.1
   L-alanine [cytoplasm] + L-valine [extracellular space] → L-alanine [extracellular space] + L-valine [cytoplasm]
   Genes: HGNC:11063

167. Y+LAT2 Utilized transport
   L-alanine [extracellular space] + ornithine [cytoplasm] → L-alanine [cytoplasm] + ornithine [extracellular space]
   Genes: HGNC:11064

168. Amino Acid-Polyamine-Organocation (APC) TCDB:2.A.3.8.1
   L-alanine [cytoplasm] + L-threonine [extracellular space] → L-alanine [extracellular space] + L-threonine [cytoplasm]
   Genes: HGNC:11063

169. Y+LAT2 Utilized transport
   L-alanine [extracellular space] + L-histidine [cytoplasm] → L-alanine [cytoplasm] + L-histidine [extracellular space]
   Genes: HGNC:11064

Subsystem: Transport, extracellular